Phenylalanine metabolism - Helicobacter pylori SouthAfrica20
KEGG pathway hpys00360
Organism: Helicobacter pylori SouthAfrica20 (Prokaryotes > Bacteria > Campylobacterota > Helicobacter)
Derived from the reference map by orthology, which does not show that the pathway is active here.
Class: Metabolism > Amino acid metabolism

Reactions
  Phenylpyruvate <=> L-Phenylalanine. L-Phenylalanine + 2-Oxoglutarate <=> Phenylpyruvate + L-Glutamate (R00694, EC 2.6.1.1). Catalysed by aspartate aminotransferase: HPSA20_0701.
  D-Phenylalanine => Phenylpyruvate. D-Phenylalanine + H2O + Quinone <=> Phenylpyruvate + Ammonia + Hydroquinone (R01374, EC 1.4.5.1). Catalysed by D-amino-acid dehydrogenase: HPSA20_0997.
  2-Phenylacetamide => Phenylacetic acid. 2-Phenylacetamide + H2O <=> Phenylacetic acid + Ammonia (R02540, EC 3.5.1.4). Catalysed by amidase: HPSA20_0327.
